Cofactor and Prosthetic Group Biosynthesis in Prevotella nanceiensis DSM 19126 JCM 15639
Subsystem of EMBL GEMs Prevotella nanceiensis DSM 19126 JCM 15639, a genome-scale metabolic model of Prevotella nanceiensis DSM 19126 JCM 15639. It holds 81 reactions and 58 genes.
The model file names no subsystems; reactions are grouped by the subsystem or pathway that their identifiers have in BiGG, VMH, KEGG or MetaCyc, so a group may be only a fragment of its pathway.

1. 4-amino-4-deoxychorismate synthase (ADCS), EC 2.6.1.85
   Chorismate + L-Glutamine → 4-amino-4-deoxychorismate + L-Glutamate  (cytosol)
   Genes: A3GM_RS0104090 or (A3GM_RS0102110 and A3GM_RS0104090)

2. 4-aminobenzoate synthase (ADCL), EC 4.1.3.38
   4-amino-4-deoxychorismate → 4-Aminobenzoate + H+ + Pyruvate  (cytosol)
   Genes: mltG

3. Dihydropteroate synthase (DHPS2), EC 2.5.1.15
   4-Aminobenzoate + 6-hydroxymethyl-dihydropterin pyrophosphate → Dihydropteroate + Diphosphate  (cytosol)
   Genes: folP

4. Dihydrofolate synthase (DHFS), EC 6.3.2.17
   ATP + Dihydropteroate + L-Glutamate → ADP + 7,8-Dihydrofolate + H+ + Phosphate  (cytosol)
   Genes: A3GM_RS0103010

5. Dihydrofolate reductase (DHFR), EC 1.5.1.3
   7,8-Dihydrofolate + H+ + NADPH ⇌ NADP+ + 5,6,7,8-Tetrahydrofolate  (cytosol)
   Genes: A3GM_RS0107700

6. 1-deoxy-D-xylulose 5-phosphate synthase (DXPS), EC 2.2.1.7
   Glyceraldehyde 3-phosphate + H+ + Pyruvate → CO2 + 1-deoxy-D-xylulose 5-phosphate  (cytosol)
   Genes: dxs

7. 1-deoxy-D-xylulose reductoisomerase (DXPRIi), EC 1.1.1.267
   1-deoxy-D-xylulose 5-phosphate + H+ + NADPH → 2-C-methyl-D-erythritol 4-phosphate + NADP+  (cytosol)
   Genes: A3GM_RS0103915

8. 2-C-methyl-D-erythritol 4-phosphate cytidylyltransferase (MEPCT), EC 2.7.7.60
   2-C-methyl-D-erythritol 4-phosphate + CTP + H+ → 4-(cytidine 5'-diphospho)-2-C-methyl-D-erythritol + Diphosphate  (cytosol)
   Genes: A3GM_RS0103890

9. 4-(cytidine 5'-diphospho)-2-C-methyl-D-erythritol kinase (CDPMEK), EC 2.7.1.148
   4-(cytidine 5'-diphospho)-2-C-methyl-D-erythritol + ATP → 2-phospho-4-(cytidine 5'-diphospho)-2-C-methyl-D-erythritol + ADP + H+  (cytosol)
   Genes: ispE

10. 2-C-methyl-D-erythritol 2,4-cyclodiphosphate synthase (MECDPS), EC 4.6.1.12
   2-phospho-4-(cytidine 5'-diphospho)-2-C-methyl-D-erythritol → 2-C-methyl-D-erythritol 2,4-cyclodiphosphate + CMP  (cytosol)
   Genes: ispF

11. Pyridoxine 5'-phosphate synthase (PDX5PS)
   1-deoxy-D-xylulose 5-phosphate + NAD+ + O-Phospho-4-hydroxy-L-threonine → CO2 + H+ + 2 H2O + NADH + Pyridoxine 5'-phosphate + Phosphate  (cytosol)

12. Pyridoxine 5-phosphate phosphatase (PDXPP), EC 3.1.3.74
   H2O + Pyridoxine 5'-phosphate → Phosphate + Pyridoxine  (cytosol)
   Genes: A3GM_RS0108840

13. O-Phospho-4-hydroxy-L-threonine:2-oxoglutarate aminotransferase (OHPBAT), EC 2.6.1.52
   L-Glutamate + 2-Oxo-3-hydroxy-4-phosphobutanoate ⇌ 2-Oxoglutarate + O-Phospho-4-hydroxy-L-threonine  (cytosol)

14. 2-oxoglutarate decarboxylase (OXGDC2), EC 4.1.1.71
   2-Oxoglutarate + H+ + Thiamine diphosphate → CO2 + Succinate semialdehyde-thiamin diphosphate anion  (cytosol)

15. 2-succinyl-6-hydroxy-2,4-cyclohexadiene 1-carboxylate synthase (SHCHCS2)
   Isochorismate + Succinate semialdehyde-thiamin diphosphate anion → 2-Succinyl-6-hydroxy-2,4-cyclohexadiene-1-carboxylate + Pyruvate + Thiamine diphosphate  (cytosol)
   Genes: menD

16. O-succinylbenzoate-CoA synthase (SUCBZS), EC 4.2.1.113
   2-Succinyl-6-hydroxy-2,4-cyclohexadiene-1-carboxylate → H2O + O-Succinylbenzoate  (cytosol)
   Genes: A3GM_RS0107235

17. O-succinylbenzoate-CoA ligase (SUCBZL), EC 6.2.1.26
   ATP + CoA + O-Succinylbenzoate → AMP + Diphosphate + O-Succinylbenzoyl-CoA  (cytosol)
   Genes: A3GM_RS0107230

18. 1,4-dihydroxy-2-napthoyl-CoA synthase (DHNCOAS)
   H+ + O-Succinylbenzoyl-CoA → 1,4-dihydroxy-2-napthoyl-CoA + H2O  (cytosol)
   Genes: menB

19. 1,4-dihydroxy-2-napthoyl-CoA thioesterase (DHNCOAT)
   1,4-dihydroxy-2-napthoyl-CoA + H2O → CoA + 1,4-Dihydroxy-2-naphthoate + H+  (cytosol)

20. 1,4-dihydroxy-2-naphthoate octaprenyltransferase (DHNAOT)
   1,4-Dihydroxy-2-naphthoate + All-trans-Octaprenyl diphosphate → 2-Demethylmenaquinone 8 + CO2 + H+ + Diphosphate  (cytosol)
   Genes: menA

21. 1,4-dihydroxy-2-naphthoate octaprenyltransferase (DHNAOT4), EC 2.5.1.74
   1,4-Dihydroxy-2-naphthoate + H+ + All-trans-Octaprenyl diphosphate → 2-Demethylmenaquinol 8 + CO2 + Diphosphate  (cytosol)
   Genes: menA

22. S-adenosylmethione:2-demthylmenaquinole methyltransferase (menaquinone 8) (AMMQLT8), EC 2.1.1.163
   2-Demethylmenaquinol 8 + S-Adenosyl-L-methionine → S-Adenosyl-L-homocysteine + H+ + Menaquinol 8  (cytosol)
   Genes: ubiE or A3GM_RS0105800

23. Naphthoate synthase (NPHS), EC 4.1.3.36
   O-Succinylbenzoyl-CoA → CoA + 1,4-Dihydroxy-2-naphthoate  (cytosol)
   Genes: menB

24. Aspartate 1-decarboxylase (ASP1DC), EC 4.1.1.15
   L-Aspartate + H+ → Beta-Alanine + CO2  (cytosol)
   Genes: panD

25. Pantothenate synthase (PANTS), EC 6.3.2.1
   Beta-Alanine + ATP + (R)-Pantoate → AMP + H+ + (R)-Pantothenate + Diphosphate  (cytosol)
   Genes: panC

26. Pantothenate kinase (PNTK), EC 2.7.1.33
   ATP + (R)-Pantothenate → D-4'-Phosphopantothenate + ADP + H+  (cytosol)
   Genes: udk

27. Phosphopantothenate-cysteine ligase (PPNCL2), EC 6.3.2.5
   D-4'-Phosphopantothenate + CTP + L-Cysteine → N-((R)-4-Phosphopantothenoyl)-L-cysteine + CMP + H+ + Diphosphate  (cytosol)
   Genes: coaBC

28. Phosphopantothenoylcysteine decarboxylase (PPCDC), EC 4.1.1.36
   N-((R)-4-Phosphopantothenoyl)-L-cysteine + H+ → CO2 + Pantetheine 4'-phosphate  (cytosol)
   Genes: coaBC

29. Pantetheine-phosphate adenylyltransferase (PTPATi), EC 2.7.7.3
   ATP + H+ + Pantetheine 4'-phosphate → Dephospho-CoA + Diphosphate  (cytosol)
   Genes: coaD

30. Dephospho-CoA kinase (DPCOAK), EC 2.7.1.24
   ATP + Dephospho-CoA → ADP + CoA + H+  (cytosol)
   Genes: coaE

31. Chorismate pyruvate lyase (CHRPL), EC 4.1.3.40
   Chorismate → 4-Hydroxybenzoate + Pyruvate  (cytosol)
   Genes: A3GM_RS0102110

32. 3,4-Dihydroxy-2-butanone-4-phosphate synthase (DB4PS), EC 4.1.99.12
   D-Ribulose 5-phosphate → 3,4-dihydroxy-2-butanone 4-phosphate + Formate + H+  (cytosol)
   Genes: A3GM_RS0108105

33. Riboflavin synthase (RBFSa), EC 2.5.1.78
   4-(1-D-Ribitylamino)-5-aminouracil + 3,4-dihydroxy-2-butanone 4-phosphate → 6,7-Dimethyl-8-(1-D-ribityl)lumazine + 2 H2O + Phosphate  (cytosol)
   Genes: ribH or (A3GM_RS0106260 and ribH)

34. Riboflavin synthase (RBFSb), EC 2.5.1.9
   2 6,7-Dimethyl-8-(1-D-ribityl)lumazine → 4-(1-D-Ribitylamino)-5-aminouracil + Riboflavin  (cytosol)
   Genes: ribH or (A3GM_RS0106260 and ribH)

35. Riboflavin kinase (RBFK), EC 2.7.1.26
   ATP + Riboflavin → ADP + FMN + H+  (cytosol)
   Genes: A3GM_RS0105655

36. FMN adenylyltransferase (FMNAT), EC 2.7.7.2
   ATP + FMN + H+ → FAD + Diphosphate  (cytosol)
   Genes: A3GM_RS0105655

37. 1-hydroxy-2-methyl-2-(E)-butenyl 4-diphosphate reductase (dmpp) (DMPPS), EC 1.17.1.2
   H+ + 1-hydroxy-2-methyl-2-(E)-butenyl 4-diphosphate + NADH → Dimethylallyl diphosphate + H2O + NAD+  (cytosol)
   Genes: rpsA or A3GM_RS0109075

38. Dimethylallyltranstransferase (DMATT), EC 2.5.1.1
   Dimethylallyl diphosphate + Isopentenyl diphosphate → Geranyl diphosphate + Diphosphate  (cytosol)
   Genes: A3GM_RS0105290 or A3GM_RS0108925

39. Geranyltranstransferase (GRTT), EC 2.5.1.10
   Geranyl diphosphate + Isopentenyl diphosphate → Farnesyl diphosphate + Diphosphate  (cytosol)
   Genes: A3GM_RS0105290 or A3GM_RS0108925

40. Octaprenyl pyrophosphate synthase (OCTDPS), EC 2.5.1.90
   Farnesyl diphosphate + 5 Isopentenyl diphosphate → All-trans-Octaprenyl diphosphate + 5 Diphosphate  (cytosol)
   Genes: A3GM_RS0105290

41. Undecaprenyl diphosphate synthase (UDCPDPS), EC 2.5.1, 2.5.1.31, 2.5.1.
   Farnesyl diphosphate + 8 Isopentenyl diphosphate → 8 Diphosphate + Undecaprenyl diphosphate  (cytosol)
   Genes: A3GM_RS0103845

42. Erythrose 4-phosphate dehydrogenase (E4PD), EC 1.2.1.72
   D-Erythrose 4-phosphate + H2O + NAD+ ⇌ 4-Phospho-D-erythronate + 2 H+ + NADH  (cytosol)
   Genes: gap

43. Erythronate 4-phosphate (4per) dehydrogenase (PERD), EC 1.1.1.290
   4-Phospho-D-erythronate + NAD+ ⇌ H+ + NADH + 2-Oxo-3-hydroxy-4-phosphobutanoate  (cytosol)

44. GDP diphosphokinase (GDPDPK), EC 2.7.6.5
   ATP + GDP → AMP + H+ + Guanosine 3',5'-bis(diphosphate)  (cytosol)
   Genes: A3GM_RS0101075 or A3GM_RS0103135 or A3GM_RS0107490

45. Guanosine-3',5'-bis(diphosphate) 3'-diphosphatase (PPGPPDP), EC 3.1.7.2
   H2O + Guanosine 3',5'-bis(diphosphate) → GDP + Diphosphate  (cytosol)
   Genes: mazG or A3GM_RS0103135

46. Glutathione oxidoreductase (GTHOr), EC 1.8.1.7
   Oxidized glutathione + H+ + NADPH ⇌ 2 Reduced glutathione + NADP+  (cytosol)

47. GTP cyclohydrolase I (GTPCI), EC 3.5.4.16
   GTP + H2O → 2-Amino-4-hydroxy-6-(erythro-1,2,3-trihydroxypropyl)dihydropteridine triphosphate + Formate + H+  (cytosol)
   Genes: queF or folE

48. Dihydroneopterin triphosphate pyrophosphatase (DNTPPA), EC 3.6.1.67
   2-Amino-4-hydroxy-6-(erythro-1,2,3-trihydroxypropyl)dihydropteridine triphosphate + H2O → Dihydroneopterin monophosphate + H+ + Diphosphate  (cytosol)
   Genes: A3GM_RS0101820

49. Dihydroneopterin monophosphate dephosphorylase (DNMPPA), EC 3.6.1.-
   Dihydroneopterin monophosphate + H2O → Dihydroneopterin + Phosphate  (cytosol)
   Genes: A3GM_RS0101820

50. Dihydroneopterin aldolase reversible (DHNPA2r), EC 4.1.2.25
   Dihydroneopterin ⇌ 6-hydroxymethyl dihydropterin + Glycolaldehyde  (cytosol)
   Genes: folB

51. 6-hydroxymethyl-dihydropterin pyrophosphokinase (HPPK2), EC 2.7.6.3
   6-hydroxymethyl dihydropterin + ATP → 6-hydroxymethyl-dihydropterin pyrophosphate + AMP + H+  (cytosol)

52. GTP cyclohydrolase II (25drapp) (GTPCII2), EC 3.5.4.25
   GTP + 3 H2O → 2,5-Diamino-6-(ribosylamino)-4-(3H)-pyrimidinone 5'-phosphate + Formate + 2 H+ + Diphosphate  (cytosol)
   Genes: A3GM_RS0108105

53. Diaminohydroxyphosphoribosylaminopryrimidine deaminase (25drapp) (DHPPDA2), EC 3.5.4.26
   2,5-Diamino-6-(ribosylamino)-4-(3H)-pyrimidinone 5'-phosphate + H+ + H2O → 5-Amino-6-(5'-phosphoribosylamino)uracil + Ammonium  (cytosol)
   Genes: ribD

54. 5-amino-6-(5-phosphoribosylamino)uracil reductase (APRAUR), EC 1.1.1.193
   5-Amino-6-(5'-phosphoribosylamino)uracil + H+ + NADPH → 5-Amino-6-(5'-phosphoribitylamino)uracil + NADP+  (cytosol)
   Genes: ribD

55. Pyrimidine phosphatase (PMDPHT), EC 3.1.3.-
   5-Amino-6-(5'-phosphoribitylamino)uracil + H2O → 4-(1-D-Ribitylamino)-5-aminouracil + Phosphate  (cytosol)

56. GTP diphosphokinase (GTPDPK), EC 2.7.6.5
   ATP + GTP → AMP + Guanosine 3'-diphosphate 5'-triphosphate + H+  (cytosol)
   Genes: A3GM_RS0101075 or A3GM_RS0107490

57. Guanosine 3'-diphosphate 5'-triphosphate 3'-diphosphatase (GDPTPDP), EC 3.1.7.2
   Guanosine 3'-diphosphate 5'-triphosphate + H2O → GTP + Diphosphate  (cytosol)
   Genes: mazG or A3GM_RS0103135

58. Hydroxyethylthiazole kinase (HETZK), EC 2.7.1.50
   4-Methyl-5-(2-hydroxyethyl)-thiazole + ATP → 4-Methyl-5-(2-phosphoethyl)-thiazole + ADP + H+  (cytosol)

59. Thiamine-phosphate diphosphorylase (TMPPP), EC 2.5.1.3
   2-Methyl-4-amino-5-hydroxymethylpyrimidine diphosphate + 4-Methyl-5-(2-phosphoethyl)-thiazole + H+ → Diphosphate + Thiamin monophosphate  (cytosol)
   Genes: A3GM_RS0101370

60. Thiamine-phosphate kinase (TMPK), EC 2.7.4.16
   ATP + Thiamin monophosphate → ADP + Thiamine diphosphate  (cytosol)
   Genes: thiL

61. Hydroxymethylpyrimidine kinase (ATP) (HMPK1), EC 2.7.1.49
   4-Amino-5-hydroxymethyl-2-methylpyrimidine + ATP → 4-Amino-2-methyl-5-phosphomethylpyrimidine + ADP + H+  (cytosol)
   Genes: A3GM_RS0101370

62. Phosphomethylpyrimidine kinase (PMPK), EC 2.7.4.7
   4-Amino-2-methyl-5-phosphomethylpyrimidine + ATP → 2-Methyl-4-amino-5-hydroxymethylpyrimidine diphosphate + ADP  (cytosol)
   Genes: A3GM_RS0101370

63. Isochorismate synthase (ICHORS), EC 5.4.4.2
   Chorismate ⇌ Isochorismate  (cytosol)
   Genes: A3GM_RS0107250

64. Isochorismatase (ICHORT), EC 3.3.2.1
   H2O + Isochorismate → 2,3-Dihydro-2,3-dihydroxybenzoate + Pyruvate  (cytosol)

65. 2,3-dihydro-2,3-dihydroxybenzoate dehydrogenase (DHBD), EC 1.3.1.28
   2,3-Dihydro-2,3-dihydroxybenzoate + NAD+ ⇌ 2,3-Dihydroxybenzoate + H+ + NADH  (cytosol)

66. 2,3-dihydroxybenzoate adenylate synthase (DHBS), EC 2.7.7.58
   2,3-Dihydroxybenzoate + ATP + H+ → (2,3-Dihydroxybenzoyl)adenylate + Diphosphate  (cytosol)

67. Enterochelin synthase (ENTCS_1)
   3 (2,3-Dihydroxybenzoyl)adenylate + 3 L-seryl-AMP → 6 AMP + Enterochelin + 6 H+  (cytosol)

68. 1-hydroxy-2-methyl-2-(E)-butenyl 4-diphosphate reductase (ipdp) (IPDPS), EC 1.17.1.2
   H+ + 1-hydroxy-2-methyl-2-(E)-butenyl 4-diphosphate + NADH → H2O + Isopentenyl diphosphate + NAD+  (cytosol)
   Genes: rpsA or A3GM_RS0109075

69. 3-methyl-2-oxobutanoate hydroxymethyltransferase (MOHMT), EC 2.1.2.11
   3-Methyl-2-oxobutanoate + H2O + 5,10-Methylenetetrahydrofolate → 2-Dehydropantoate + 5,6,7,8-Tetrahydrofolate  (cytosol)
   Genes: panB

70. 2-dehydropantoate 2-reductase (DPR), EC 1.1.1.169
   2-Dehydropantoate + H+ + NADPH → NADP+ + (R)-Pantoate  (cytosol)

71. NAD diphosphatase (NADDP), EC 3.6.1.9
   H2O + NAD+ → AMP + 2 H+ + NMN  (cytosol)
   Genes: nudC or ligA

72. Nicotinamide-nucleotide adenylyltransferase (NMNAT), EC 2.7.7.18
   ATP + H+ + NMN → NAD+ + Diphosphate  (cytosol)
   Genes: nadD or A3GM_RS0105530

73. NAD kinase (NADK), EC 2.7.1.23
   ATP + NAD+ → ADP + H+ + NADP+  (cytosol)
   Genes: A3GM_RS0103495

74. NAD synthase (nh3) (NADS1), EC 6.3.1.5
   ATP + Deamino-NAD+ + Ammonium → AMP + H+ + NAD+ + Diphosphate  (cytosol)
   Genes: A3GM_RS0101610

75. Nicotinamidase (NNAM), EC 3.5.1.19
   H2O + Nicotinamide → Nicotinate + Ammonium  (cytosol)
   Genes: WP_018362959.1

76. (L-seryl)adenylate synthase (SERASr)
   ATP + H+ + L-Serine ⇌ Diphosphate + L-seryl-AMP  (cytosol)
   Genes: A3GM_RS0110230

77. D-alanine transaminase (ALATA_D2)
   D-Alanine + Pyridoxal 5'-phosphate → Pyridoxamine 5'-phosphate + Pyruvate  (cytosol)
   Genes: glyA

78. Pyridoxamine 5'-phosphate oxidase (PYAM5PO), EC 1.4.3.5
   H2O + O2 + Pyridoxamine 5'-phosphate → Hydrogen peroxide + Ammonium + Pyridoxal 5'-phosphate  (cytosol)

79. Alanine transaminase (ALATA_L2)
   L-Alanine + Pyridoxal 5'-phosphate → Pyridoxamine 5'-phosphate + Pyruvate  (cytosol)
   Genes: glyA

80. Iron-sulfur cluster damage (peroxide, spontaneous) (FESD1s)
   2 [4Fe-4S] iron-sulfur cluster + 2 H+ + Hydrogen peroxide → 2 [3Fe-4S] damaged iron-sulfur cluster + 2 Fe3+ + 2 H2O  (cytosol)
   Genes: none (spontaneous)

81. Iron-sulfur cluster repair (FESR)
   [3Fe-4S] damaged iron-sulfur cluster + Fe2+ → [4Fe-4S] iron-sulfur cluster  (cytosol)
   Genes: A3GM_RS0103585

Genes: mltG, A3GM_RS0104090, A3GM_RS0102110, glyA, ubiE, A3GM_RS0105800, ribD, panD, ispE, A3GM_RS0108105, A3GM_RS0107700, A3GM_RS0103010, menA, menB, folB, folP, A3GM_RS0105290, A3GM_RS0108925, rpsA, A3GM_RS0109075, A3GM_RS0101820, coaE, A3GM_RS0103915, dxs, gap, A3GM_RS0103585, A3GM_RS0105655, A3GM_RS0101075, A3GM_RS0103135, A3GM_RS0107490, mazG, queF, folE, A3GM_RS0101370, A3GM_RS0107250, ispF, A3GM_RS0103890, panB, nudC, ligA, A3GM_RS0103495, A3GM_RS0101610, nadD, A3GM_RS0105530, WP_018362959.1, panC, A3GM_RS0108840, udk, coaBC, coaD, ribH, A3GM_RS0106260, A3GM_RS0110230, menD, A3GM_RS0107230, A3GM_RS0107235, thiL, A3GM_RS0103845